A KEGG organism pathway
Organism: Pseudomonas savastanoi pv. savastanoi (Prokaryotes > Bacteria > other Gammaproteobacteria > Pseudomonas)
Derived from the reference map by orthology, which does not show that the pathway is active here.
Only part of this genome's gene assignments is listed here.

## Reactions
- 5-Carboxy-2-pentenoyl-CoA => (3S)-3-Hydroxyadipyl-CoA. 5-Carboxy-2-pentenoyl-CoA + H2O <=> (3S)-3-Hydroxyadipyl-CoA (R06942, EC 4.2.1.17). Catalysed by enoyl-CoA hydratase: PSA3335_14465.
- Phenylpyruvate <=> L-Phenylalanine. L-Phenylalanine + 2-Oxoglutarate <=> Phenylpyruvate + L-Glutamate (R00694, EC 2.6.1.1, 2.6.1.57, 2.6.1.9). Catalysed by aspartate aminotransferase: PSA3335_15585; histidinol-phosphate aminotransferase: PSA3335_05230; aromatic-amino-acid transaminase: PSA3335_19105, PSA3335_26160.
- 2-Phenylacetamide => Phenylacetic acid. 2-Phenylacetamide + H2O <=> Phenylacetic acid + Ammonia (R02540, EC 3.5.1.4). Catalysed by amidase: PSA3335_17470.
- L-Phenylalanine => N-Acetyl-L-phenylalanine. Acetyl-CoA + L-Phenylalanine <=> CoA + N-Acetyl-L-phenylalanine (R00693, EC 2.3.1.53). Catalysed by L-phenylalanine/L-methionine N-acetyltransferase: PSA3335_17290.

Name of this pathway: Phenylalanine metabolism - Pseudomonas savastanoi pv. savastanoi
KEGG pathway psav00360
Class: Metabolism > Amino acid metabolism
